erythritol biosynthesis I in an organism or community that the file does not name
Subsystem of SRR22360828_bin.6 (ParkinsonLab/Chicken_microbiome), a genome-scale metabolic model of an organism or community that the file does not name. It holds 4 reactions and 3 genes.

reaction | equation | compartment | EC | gene rule | PMID
rxn00536_c0: Ethanol:NADP+ oxidoreductase | NADP + Ethanol <-> H+ + NADPH + Acetaldehyde | cytosol | 1.1.1.2 | k141_34538_22_1164 or k141_52922_534_1619 | -
rxn00765_c0: Glycerol:NADP+ oxidoreductase | NADP + Glycerol <-> H+ + NADPH + D-Glyceraldehyde | cytosol | 1.1.1.21, 1.1.1.139 | k141_16866_693_1427 or k141_34538_22_1164 or k141_52922_534_1619 | -
rxn01939_c0: indole-3-ethanol:NADP+ oxidoreductase | NADP + Tryptophol <-> H+ + NADPH + Indoleacetaldehyde | cytosol | 1.1.1.2 | k141_34538_22_1164 or k141_52922_534_1619 | -
rxn03546_c0: 6-Hydroxyhexanoate:NADP+ oxidoreductase | NADP + 6-Hydroxyhexanoate <-> H+ + NADPH + 6-Oxohexanoate | cytosol | 1.1.1.2 | k141_34538_22_1164 or k141_52922_534_1619 | -